unknown_taxon_SEED_model (opencobra/COBRA.papers): Pyrimidine metabolism
Organism: Achromobacter insuavis
41 reactions and 41 genes.
The model file names no subsystems; reactions are grouped by the subsystem or pathway that their identifiers have in BiGG, VMH, KEGG or MetaCyc, so a group may be only a fragment of its pathway.

- ATP + CMP + H+ <-> ADP + CDP in the cytosol_0. ATP:CMP phosphotransferase (EC 2.7.4.14, 2.7.4.25), encoded by Achromobacter_insuavis_AXX_A__.RAST.CDS.3667.
- CDP + trdrd -> H2O + dCDP + trdox in the cytosol_0. 2'-Deoxycytidine diphosphate:oxidized-thioredoxin 2'-oxidoreductase (EC 1.17.4.1), encoded by Achromobacter_insuavis_AXX_A__.RAST.CDS.2776 or Achromobacter_insuavis_AXX_A__.RAST.CDS.2777.
- ATP + dCDP <-> ADP + dCTP in the cytosol_0. ATP dCDP phosphotransferase (EC 2.7.4.6), encoded by Achromobacter_insuavis_AXX_A__.RAST.CDS.4046.
- H2O + H+ + dCTP -> NH3 + dUTP in the cytosol_0. dCTP aminohydrolase (EC 3.5.4.13), encoded by Achromobacter_insuavis_AXX_A__.RAST.CDS.1380.
- ATP + dUDP <-> ADP + dUTP in the cytosol_0. ATP dUDP phosphotransferase (EC 2.7.4.6), encoded by Achromobacter_insuavis_AXX_A__.RAST.CDS.4046.
- ATP + H+ + dCMP <-> ADP + dCDP in the cytosol_0. ATP dCMP phosphotransferase (EC 2.7.4.14, 2.7.4.25), encoded by Achromobacter_insuavis_AXX_A__.RAST.CDS.3667.
- NADPH + H+ + trdox <-> NADP + trdrd in the cytosol_0. NADPH oxidized thioredoxin oxidoreductase (EC 1.6.4.5, 1.8.1.9), encoded by Achromobacter_insuavis_AXX_A__.RAST.CDS.3279 or Achromobacter_insuavis_AXX_A__.RAST.CDS.2513 or Achromobacter_insuavis_AXX_A__.RAST.CDS.4648 or Achromobacter_insuavis_AXX_A__.RAST.CDS.4740 or Achromobacter_insuavis_AXX_A__.RAST.CDS.1442.
- CTP + trdrd -> H2O + dCTP + trdox in the cytosol_0. 2 Deoxyuridine 5 triphosphate oxydized thioredoxin 2 oxidoreductase (EC 1.17.4.2), encoded by Achromobacter_insuavis_AXX_A__.RAST.CDS.5349.
- UTP + trdrd -> H2O + dUTP + trdox in the cytosol_0. 2 Deoxyuridine 5 triphosphate oxydized thioredoxin 2 oxidoreductase (EC 1.17.4.2), encoded by Achromobacter_insuavis_AXX_A__.RAST.CDS.5349.
- UDP + trdrd -> H2O + dUDP + trdox in the cytosol_0. 2 Deoxyuridine 5 diphosphate oxidized thioredoxin 2 oxidoreductase (EC 1.17.4.1), encoded by Achromobacter_insuavis_AXX_A__.RAST.CDS.2776 or Achromobacter_insuavis_AXX_A__.RAST.CDS.2777.
- ATP + CDP <-> ADP + CTP in the cytosol_0. ATP CDP phosphotransferase (EC 2.7.4.6), encoded by Achromobacter_insuavis_AXX_A__.RAST.CDS.4046.
- ATP + NH3 + UTP <-> ADP + Phosphate + CTP + 2 H+ in the cytosol_0. UTP:ammonia ligase(ADP-forming) (EC 6.3.4.2), encoded by Achromobacter_insuavis_AXX_A__.RAST.CDS.3578.
- H2O + CTP + H+ -> NH3 + UTP in the cytosol_0. CTP aminohydrolase (EC 3.5.4.13), encoded by Achromobacter_insuavis_AXX_A__.RAST.CDS.1380.
- H2O + ATP + L-Glutamine + UTP -> ADP + Phosphate + L-Glutamate + CTP + 2 H+ in the cytosol_0. UTP L glutamine amido ligase ADP forming (EC 6.3.4.2), encoded by Achromobacter_insuavis_AXX_A__.RAST.CDS.3578.
- ATP + UDP <-> ADP + UTP in the cytosol_0. ATP UDP phosphotransferase (EC 2.7.4.6), encoded by Achromobacter_insuavis_AXX_A__.RAST.CDS.4046.
- H2O + dCMP -> Phosphate + Deoxycytidine in the cytosol_0. 2'-Deoxycytidine 5'-monophosphate phosphohydrolase (EC 3.1.3.-, 3.1.3.5), encoded by Achromobacter_insuavis_AXX_A__.RAST.CDS.2422 or Achromobacter_insuavis_AXX_A__.RAST.CDS.4335.
- H2O + H+ + Cytosine -> NH3 + Uracil in the cytosol_0. Cytosine aminohydrolase (EC 3.5.4.1), encoded by Achromobacter_insuavis_AXX_A__.RAST.CDS.3299 or Achromobacter_insuavis_AXX_A__.RAST.CDS.2159.
- Uracil + ribose-5-phosphate -> H2O + Pseudouridine 5'-phosphate in the cytosol_0. uracil hydro lyase adding D ribose 5 phosphatepseudouridine 5 phosphate forming (EC 3.2.-.-, 4.2.1.70), encoded by ((Achromobacter_insuavis_AXX_A__.RAST.CDS.4098 or Achromobacter_insuavis_AXX_A__.RAST.CDS.5046 or Achromobacter_insuavis_AXX_A__.RAST.CDS.4459) and Achromobacter_insuavis_AXX_A__.RAST.CDS.3737) or (unknown gene and Achromobacter_insuavis_AXX_A__.RAST.CDS.3508 and (Achromobacter_insuavis_AXX_A__.RAST.CDS.6280 or Achromobacter_insuavis_AXX_A__.RAST.CDS.3734) and unknown genes and Achromobacter_insuavis_AXX_A__.RAST.CDS.3630).
- Uracil + PRPP -> PPi + H+ + UMP in the cytosol_0. UMP diphosphate phospho alpha D ribosyltransferase (EC 2.4.2.9), encoded by unknown gene and Achromobacter_insuavis_AXX_A__.RAST.CDS.839.
- H2O + UMP -> Phosphate + Uridine in the cytosol_0. Uridine 5'-monophosphate phosphohydrolase (EC 3.1.3.5), encoded by Achromobacter_insuavis_AXX_A__.RAST.CDS.2422 or Achromobacter_insuavis_AXX_A__.RAST.CDS.4335.
- H+ + ATP + UMP -> UDP + ADP in the cytosol_0. ATP UMP phosphotransferase (EC 2.7.4.14, 2.7.4.22, 2.7.4.4), encoded by unknown gene.
- Phosphate + Deoxyuridine <-> Uracil + deoxyribose-1-phosphate in the cytosol_0. deoxyuridine:orthophosphate 2-deoxy-D-ribosyltransferase (EC 2.4.2.1, 2.4.2.23, 2.4.2.3), encoded by Achromobacter_insuavis_AXX_A__.RAST.CDS.4603.
- PRPP + Orotate -> PPi + H+ + Orotidylic acid in the cytosol_0. Orotidine 5 phosphate diphosphate phospho alpha D ribosyl transferase (EC 2.4.2.10), encoded by Achromobacter_insuavis_AXX_A__.RAST.CDS.1777.
- H+ + Orotidylic acid -> CO2 + UMP in the cytosol_0. orotidine 5 phosphate carboxy lyase UMP forming (EC 4.1.1.23), encoded by Achromobacter_insuavis_AXX_A__.RAST.CDS.1281.
- H2O + S-Dihydroorotate <-> H+ + N-Carbamoyl-L-aspartate in the cytosol_0. (S)-Dihydroorotate amidohydrolase (EC 3.5.2.3), encoded by Achromobacter_insuavis_AXX_A__.RAST.CDS.6278 or Achromobacter_insuavis_AXX_A__.RAST.CDS.2961 or Achromobacter_insuavis_AXX_A__.RAST.CDS.313.
- H2O + CMP -> Phosphate + Cytidine in the cytosol_0. Cytidine-5'-monophosphate phosphohydrolase (EC 3.1.3.5, 3.1.3.91), encoded by Achromobacter_insuavis_AXX_A__.RAST.CDS.4335 or Achromobacter_insuavis_AXX_A__.RAST.CDS.2422.
- ITP + Cytidine <-> CMP + H+ + IDP in the cytosol_0. ITP:cytidine 5'-phosphotransferase (EC 2.7.1.48), encoded by Achromobacter_insuavis_AXX_A__.RAST.CDS.3667.
- H2O + H+ + 5-Methylcytosine -> NH3 + Thymine in the cytosol_0. 5-Methylcytosine aminohydrolase (EC 3.5.4.1), encoded by Achromobacter_insuavis_AXX_A__.RAST.CDS.3299 or Achromobacter_insuavis_AXX_A__.RAST.CDS.2159.
- H2O + 2 ATP + L-Glutamine + H2CO3 -> 2 ADP + Phosphate + L-Glutamate + 2 H+ + Carbamoylphosphate in the cytosol_0. hydrogen carbonate L glutamine amido ligase ADP forming carbamate phosphorylating (EC 6.3.5.5), encoded by Achromobacter_insuavis_AXX_A__.RAST.CDS.649 and Achromobacter_insuavis_AXX_A__.RAST.CDS.650.
- L-Aspartate + Carbamoylphosphate -> Phosphate + H+ + N-Carbamoyl-L-aspartate in the cytosol_0. Carbamoyl-phosphate:L-aspartate carbamoyltransferase (EC 2.1.3.2), encoded by Achromobacter_insuavis_AXX_A__.RAST.CDS.3797 or Achromobacter_insuavis_AXX_A__.RAST.CDS.6277 or Achromobacter_insuavis_AXX_A__.RAST.CDS.2739.
- H2O + Hydrouracil -> H+ + 3-Ureidopropanoate in the cytosol_0. 5,6-Dihydrouracil amidohydrolase (EC 3.5.2.2), encoded by Achromobacter_insuavis_AXX_A__.RAST.CDS.6262.
- H2O + 2 H+ + 3-Ureidopropanoate -> CO2 + NH3 + beta-Alanine in the cytosol_0. N-Carbamoyl-beta-alanine amidohydrolase (EC 3.5.1.6), encoded by Achromobacter_insuavis_AXX_A__.RAST.CDS.4120.
- H2O + Dihydrothymine -> H+ + 3-Ureidoisobutyrate in the cytosol_0. 5,6-Dihydrothymine amidohydrolase (EC 3.5.2.2), encoded by Achromobacter_insuavis_AXX_A__.RAST.CDS.6262.
- H2O + 2 H+ + 3-Ureidoisobutyrate -> CO2 + NH3 + 3-Aminoisobutanoate in the cytosol_0. 3-Ureidoisobutyrate amidohydrolase (EC 3.5.1.6), encoded by Achromobacter_insuavis_AXX_A__.RAST.CDS.4120.
- Ribose 1-phosphate + Cytosine -> Cytidine + Phosphate in the cytosol_0. Cytidine:orthophosphate alpha-D-ribosyltransferase (EC 2.4.2.2), encoded by unknown gene.
- H2O + dTMP -> Phosphate + Thymidine in the cytosol_0. Thymidylate 5'-phosphohydrolase (EC 3.1.3.35, 3.1.3.5), encoded by Achromobacter_insuavis_AXX_A__.RAST.CDS.4335 or Achromobacter_insuavis_AXX_A__.RAST.CDS.2422.
- ATP + dTDP <-> ADP + TTP in the cytosol_0. ATP dTDP phosphotransferase (EC 2.7.4.6), encoded by Achromobacter_insuavis_AXX_A__.RAST.CDS.4046.
- H2O + dUMP -> Phosphate + Deoxyuridine in the cytosol_0. 2 Deoxyuridine 5 monophosphate phosphohydrolase (EC 3.1.3.5), encoded by (Achromobacter_insuavis_AXX_A__.RAST.CDS.2422 or Achromobacter_insuavis_AXX_A__.RAST.CDS.4335) or Achromobacter_insuavis_AXX_A__.RAST.CDS.4787.
- ATP + Deoxyuridine -> ADP + H+ + dUMP in the cytosol_0. ATP:deoxyuridine 5'-phosphotransferase (EC 2.7.1.21), encoded by unknown gene.
- 5-10-Methylenetetrahydrofolate + dUMP -> dTMP + Dihydrofolate in the cytosol_0. 5,10-Methylenetetrahydrofolate:dUMP C-methyltransferase (EC 2.1.1.45), encoded by Achromobacter_insuavis_AXX_A__.RAST.CDS.1355.
- ATP + H+ + dTMP <-> ADP + dTDP in the cytosol_0. ATP:dTMP phosphotransferase (EC 2.7.4.12, 2.7.4.13, 2.7.4.9), encoded by Achromobacter_insuavis_AXX_A__.RAST.CDS.5428.